# Ubiquinone and other terpenoid-quinone biosynthesis - Neisseria meningitidis M01-240149 (serogroup B)
KEGG pathway nmm00130
Organism: Neisseria meningitidis M01-240149 (serogroup B) (Prokaryotes > Bacteria > Betaproteobacteria > Neisseria)
Derived from the reference map by orthology, which does not show that the pathway is active here.
Class: Metabolism > Metabolism of cofactors and vitamins

Ubiquinone biosynthesis, prokaryotes, chorismate (+ polyprenyl-PP) => ubiquinol (module M00117, partly present):
1. Chorismate <=> 4-Hydroxybenzoate. 4-Hydroxybenzoate + Pyruvate <=> Chorismate (R01302, EC 4.1.3.40). Catalysed by chorismate lyase: NMBM01240149_1355.
2. 4-Hydroxybenzoate + all-trans-Polyprenyl diphosphate => 4-Hydroxy-3-polyprenylbenzoate. all-trans-Polyprenyl diphosphate + 4-Hydroxybenzoate <=> 4-Hydroxy-3-polyprenylbenzoate + Diphosphate (R05000, EC 2.5.1.39). Catalysed by 4-hydroxybenzoate polyprenyltransferase: ubiA (NMBM01240149_1354).
3. 4-Hydroxy-3-polyprenylbenzoate => 2-Polyprenylphenol. 2-Polyprenylphenol + CO2 <=> 4-Hydroxy-3-polyprenylbenzoate (R04985, EC 4.1.1.98). Catalysed by 4-hydroxy-3-polyprenylbenzoate decarboxylase: ubiD (NMBM01240149_0489); flavin prenyltransferase: NMBM01240149_0244.
4. 2-Polyprenylphenol => 2-Polyprenyl-6-hydroxyphenol. Reaction R08768. No gene is listed for this step.
5. 2-Polyprenyl-6-hydroxyphenol => 2-Polyprenyl-6-methoxyphenol. 2-Polyprenyl-6-hydroxyphenol + S-Adenosyl-L-methionine <=> 2-Polyprenyl-6-methoxyphenol + S-Adenosyl-L-homocysteine (R08769, EC 2.1.1.222). Catalysed by 2-polyprenyl-6-hydroxyphenyl methylase / 3-demethylubiquinone-9 3-methyltransferase: ubiG (NMBM01240149_0152).
6. 2-Polyprenyl-6-methoxyphenol => 2-Methoxy-6-all-trans-polyprenyl-1,4-benzoquinol. Reaction R12658. No gene is listed for this step.
7. 2-Methoxy-6-all-trans-polyprenyl-1,4-benzoquinol => 5-Methoxy-2-methyl-3-(all-trans-polyprenyl)benzene-1,4-diol. S-Adenosyl-L-methionine + 2-Methoxy-6-all-trans-polyprenyl-1,4-benzoquinol <=> S-Adenosyl-L-homocysteine + 5-Methoxy-2-methyl-3-(all-trans-polyprenyl)benzene-1,4-diol (R09737, EC 2.1.1.201). Catalysed by demethylmenaquinone methyltransferase / 2-methoxy-6-polyprenyl-1,4-benzoquinol methylase: NMBM01240149_1343.
8. 5-Methoxy-2-methyl-3-(all-trans-polyprenyl)benzene-1,4-diol => 3-Demethylubiquinol. Reaction R12067. No gene is listed for this step.
9. 3-Demethylubiquinol => Ubiquinol. S-Adenosyl-L-methionine + 3-Demethylubiquinol <=> S-Adenosyl-L-homocysteine + Ubiquinol (R12657, EC 2.1.1.64). Catalysed by 2-polyprenyl-6-hydroxyphenyl methylase / 3-demethylubiquinone-9 3-methyltransferase: ubiG.

Further reactions:
Demethylmenaquinol => Menaquinol. Demethylmenaquinol + S-Adenosyl-L-methionine <=> Menaquinol + S-Adenosyl-L-homocysteine (R09736, EC 2.1.1.163). Catalysed by demethylmenaquinone methyltransferase / 2-methoxy-6-polyprenyl-1,4-benzoquinol methylase: NMBM01240149_1343.
2-Polyprenyl-6-methoxy-1,4-benzoquinone + S-Adenosyl-L-methionine <=> 2-Polyprenyl-3-methyl-6-methoxy-1,4-benzoquinone + S-Adenosyl-L-homocysteine (R08774). Catalysed by demethylmenaquinone methyltransferase / 2-methoxy-6-polyprenyl-1,4-benzoquinol methylase: NMBM01240149_1343.
